Cardiolipin Biosynthesis CL(13:0/14:0/i-18:0/19:0) (SMP0666500)

Organism: Rattus norvegicus
Category: Metabolite Pathway / Metabolic
Propagated by homology from SMP0225813

Summary
Cardiolipin (CL) is an important component of the inner mitochondrial membrane where it constitutes about 20% of the total lipid composition. It is essential for the optimal function of numerous enzymes that are involved in mitochondrial energy metabolism (Wikipedia). Cardiolipin biosynthesis occurs mainly in the mitochondria, but there also exists an alternative synthesis route for CDP-diacylglycerol that takes place in the endoplasmic reticulum. This second route may supplement this pathway. All membrane-localized enzymes are coloured dark green in the image. First, dihydroxyacetone phosphate (or glycerone phosphate) from glycolysis is used by the cytosolic enzyme glycerol-3-phosphate dehydrogenase [NAD(+)] to synthesize sn-glycerol 3-phosphate. Second, the mitochondrial outer membrane enzyme glycerol-3-phosphate acyltransferase esterifies an acyl-group to the sn-1 position of sn-glycerol 3-phosphate to form 1-acyl-sn-glycerol 3-phosphate (lysophosphatidic acid or LPA). Third, the enzyme 1-acyl-sn-glycerol-3-phosphate acyltransferase converts LPA into phosphatidic acid (PA or 1,2-diacyl-sn-glycerol 3-phosphate) by esterifying an acyl-group to the sn-2 position of the glycerol backbone. PA is then transferred to the inner mitochondrial membrane to continue cardiolipin synthesis. Fourth, magnesium-dependent phosphatidate cytidylyltransferase catalyzes the conversion of PA into CDP-diacylglycerol. Fifth, CDP-diacylglycerol--glycerol-3-phosphate 3-phosphatidyltransferase synthesizes phosphatidylglycerophosphate (PGP). Sixth, phosphatidylglycerophosphatase and protein-tyrosine phosphatase dephosphorylates PGP to form phosphatidylglycerol (PG). Last, cardiolipin synthase catalyzes the synthesis of cardiolipin by transferring a phosphatidyl group from a second CDP-diacylglycerol to PG. It requires a divalent metal cation cofactor.

References
PMID 15057822, PMID 22673903, PMID 15489334, PMID 15632090